Path2Models BMID000000142719: Atrazine degradation
Organism: Pleurocapsa sp. PCC 7327
1 reaction and 3 genes.
The model assigns no subsystems; reactions are grouped by the KEGG pathway of their KEGG reaction, so a group may be only a fragment of its pathway. Arrows are two-way because the pipeline did not curate directions.

reaction | equation | compartment | EC | gene rule | PMID
Urea amidohydrolase | 2 H(+) + urea + H2O <=> CO(2) + 2 NH4(+) | intracellular | 3.5.1.5 | Ple7327_1682 or Ple7327_2516 or Ple7327_4111 | -